One subsystem of C_reinhardtii_iCre1355_auto (ankueken/concordant_complexes), a genome-scale metabolic model of Chlamydomonas reinhardtii: 132 reactions and 70 genes.

1. 1-Aminocyclopropane-1-carboxylate transport, chloroplast
   1-Aminocyclopropane-1-carboxylate [cytosol] <=> 1-Aminocyclopropane-1-carboxylate [chloroplast]

2. 2,3-Dihydroxy-3-methylbutanoate transport, chloroplast
   (R)-2,3-Dihydroxy-3-methylbutanoate [cytosol] <=> (R)-2,3-Dihydroxy-3-methylbutanoate [chloroplast]

3. 2,3-Dihydroxy-3-methylpentanoate transport, chloroplast
   (R)-2,3-Dihydroxy-3-methylpentanoate [cytosol] <=> (R)-2,3-Dihydroxy-3-methylpentanoate [chloroplast]

4. 2-Phosphoglycolate transport via passive diffusion, chloroplast
   2-Phosphoglycolate [chloroplast] <=> 2-Phosphoglycolate [cytosol]

5. glycerate transport, chloroplast
   D-Glycerate 2-phosphate [cytosol] <=> D-Glycerate 2-phosphate [chloroplast]

6. 3-Carboxy-3-hydroxy-4-methylpentanoate transport, chloroplast
   3-Carboxy-3-hydroxy-4-methylpentanoate [cytosol] <=> 3-Carboxy-3-hydroxy-4-methylpentanoate [chloroplast]

7. 3-Methyl-2-oxobutanoate transport, chloroplast
   3-Methyl-2-oxobutanoate [cytosol] <=> 3-Methyl-2-oxobutanoate [chloroplast]

8. 3-Phospho-D-glycerate transport via triose phosphate translocator (from chloroplast)
   3-Phospho-D-glycerate [cytosol] + Phosphate [chloroplast] <=> 3-Phospho-D-glycerate [chloroplast] + Phosphate [cytosol]
   Genes: Cre14.g622700.t1.2 or Cre15.g643385.t1.1 or Cre02.g106200.t1.2 or Cre08.g363600.t1.2 or Cre09.g415900.t1.2

9. 4-aminobutanoate transport via diffusion, chloroplast
   4-Aminobutanoate [cytosol] <=> 4-Aminobutanoate [chloroplast]

10. 5-Methylthioadenosine transport via diffusion, chloroplast
   5-Methylthioadenosine [cytosol] <=> 5-Methylthioadenosine [chloroplast]

11. 6-phospho-D-glucono-1,5-lactone transport via diffusion, chloroplast
   6-phospho-D-glucono-1,5-lactone [cytosol] <=> 6-phospho-D-glucono-1,5-lactone [chloroplast]

12. Acetyl-CoA:CoA antiporter, chloroplast
   Acetyl-CoA [cytosol] + CoA [chloroplast] <=> Acetyl-CoA [chloroplast] + CoA [cytosol]
   Genes: Cre07.g339554.t1.2

13. acetate transport, chloroplast
   Acetate [cytosol] <=> Acetate [chloroplast]

14. AIR transport, chloroplast
   5-amino-1-(5-phospho-D-ribosyl)imidazole [cytosol] <=> 5-amino-1-(5-phospho-D-ribosyl)imidazole [chloroplast] + H+ [chloroplast]

15. 2-oxoglutarate transport to chloroplast by sodium-ion symport
   2-Oxoglutarate [cytosol] + Sodium [cytosol] <=> 2-Oxoglutarate [chloroplast] + Sodium [chloroplast]

16. aKG/malate antiport
   2-Oxoglutarate [cytosol] + L-Malate [chloroplast] <=> 2-Oxoglutarate [chloroplast] + L-Malate [cytosol]
   Genes: Cre17.g713350.t1.2

17. L-malate transport to chloroplast by sodium-ion symport
   L-Malate [cytosol] + Sodium [cytosol] <=> L-Malate [chloroplast] + Sodium [chloroplast]

18. malate/oxaloacetate shuttle, chloroplast
   L-Malate [chloroplast] + Oxaloacetate [cytosol] => L-Malate [cytosol] + Oxaloacetate [chloroplast]

19. malate/glutamate antiport
   L-Glutamate [chloroplast] + L-Malate [cytosol] => L-Glutamate [cytosol] + L-Malate [chloroplast]
   Genes: Cre17.g713200.t1.1 or Cre17.g713350.t1.2 or Cre06.g260450.t1.2

20. beta-alanine transport, chloroplast
   beta-Alanine [cytosol] <=> beta-Alanine [chloroplast]

21. S-Adenosylmethioninamine transport via diffusion, chloroplast
   S-Adenosylmethioninamine [cytosol] <=> S-Adenosylmethioninamine [chloroplast]

22. AMP transport, chloroplast
   AMP [cytosol] <=> AMP [chloroplast]

23. Aspartate:Na+ symporter, chloroplast
   L-Aspartate [cytosol] + Sodium [cytosol] <=> L-Aspartate [chloroplast] + Sodium [chloroplast]
   Genes: Cre10.g456400.t1.1 or Cre10.g456400.t2.1

24. Amino acid transporter (asp-L), chloroplast
   L-Aspartate [cytosol] + H+ [cytosol] <=> L-Aspartate [chloroplast] + H+ [chloroplast]
   Genes: Cre06.g264450.t1.2

25. aspartate semialdehyde transport, chloroplast
   L-Aspartate 4-semialdehyde [cytosol] <=> L-Aspartate 4-semialdehyde [chloroplast]

26. CMP transport via diffusion, chloroplast
   CMP [cytosol] <=> CMP [chloroplast]

27. CoA transporter, chloroplast
   CoA [cytosol] <=> CoA [chloroplast]

28. CTP transport via diffusion, chloroplast
   CTP [cytosol] <=> CTP [chloroplast]

29. cysteine transport, chloroplast
   L-Cysteine [cytosol] <=> L-Cysteine [chloroplast]

30. Dihydroxyacetone phosphate transport via triose-phosphate translocator (from chloroplast)
   Dihydroxyacetone phosphate [cytosol] + Phosphate [chloroplast] <=> Dihydroxyacetone phosphate [chloroplast] + Phosphate [cytosol]
   Genes: Cre14.g622700.t1.2 or Cre15.g643385.t1.1 or Cre02.g106200.t1.2 or Cre08.g363600.t1.2 or Cre09.g415900.t1.2

31. dimethylallyl-diphosphate transport
   Dimethylallyl diphosphate [chloroplast] <=> Dimethylallyl diphosphate [cytosol]

32. ethanol transport to chloroplast (diffusion)
   Ethanol [cytosol] <=> Ethanol [chloroplast]

33. fatty acid transport (16:0)
   Hexadecanoate (n-C16:0) [chloroplast] <=> Hexadecanoate (n-C16:0) [cytosol]

34. fatty acid transport (16:1(9Z))
   Hexadecenoate (16:1(9Z)) [chloroplast] <=> Hexadecenoate (16:1(9Z)) [cytosol]

35. fatty acid transport (18:0)
   octadecanoate (n-C18:0) [chloroplast] <=> octadecanoate (n-C18:0) [cytosol]

36. fatty acid transport (18:1(11Z))
   octadecenoate (18:1(11Z)) [chloroplast] <=> octadecenoate (18:1(11Z)) [cytosol]

37. fatty acid transport (18:1(9Z))
   octadecenoate (18:1(9Z)) [chloroplast] <=> octadecenoate (18:1(9Z)) [cytosol]

38. FADH2 transport, chloroplast
   FADH2 [cytosol] <=> FADH2 [chloroplast]

39. FAD transport by free diffusion, chloroplast
   FAD [cytosol] <=> FAD [chloroplast]

40. farnesyl pyrophosphate transport
   trans,trans-Farnesyl diphosphate [chloroplast] <=> trans,trans-Farnesyl diphosphate [cytosol]

41. Glucose 1-phosphate:pi antiporter, chloroplast
   D-Glucose 1-phosphate [cytosol] + Phosphate [chloroplast] <=> D-Glucose 1-phosphate [chloroplast] + Phosphate [cytosol]
   Genes: Cre14.g622700.t1.2 or Cre15.g643385.t1.1 or Cre02.g106200.t1.2 or Cre08.g363600.t1.2 or Cre09.g415900.t1.2

42. Glyceraldehyde 3-phosphate transport via triose-phosphate translocator (from chloroplast)
   D-glyceraldehyde 3-phosphate [cytosol] + Phosphate [chloroplast] <=> D-glyceraldehyde 3-phosphate [chloroplast] + Phosphate [cytosol]
   Genes: Cre14.g622700.t1.2 or Cre15.g643385.t1.1 or Cre02.g106200.t1.2 or Cre08.g363600.t1.2 or Cre09.g415900.t1.2

43. alpha-glucose 6-phosphate:pi antiporter, chloroplast
   alpha-D-glucose 6 phosphate [cytosol] + Phosphate [chloroplast] <=> alpha-D-glucose 6 phosphate [chloroplast] + Phosphate [cytosol]
   Genes: Cre14.g622700.t1.2 or Cre15.g643385.t1.1 or Cre02.g106200.t1.2 or Cre08.g363600.t1.2 or Cre09.g415900.t1.2

44. beta-glucose 6-phosphate:pi antiporter, chloroplast
   beta-D-glucose 6-phosphate [cytosol] + Phosphate [chloroplast] <=> beta-D-glucose 6-phosphate [chloroplast] + Phosphate [cytosol]
   Genes: Cre14.g622700.t1.2 or Cre15.g643385.t1.1 or Cre02.g106200.t1.2 or Cre08.g363600.t1.2 or Cre09.g415900.t1.2

45. Galactose:H+ symporter, chloroplast
   D-Galactose [cytosol] + H+ [cytosol] <=> D-Galactose [chloroplast] + H+ [chloroplast]
   Genes: Cre03.g206800.t1.1

46. Vacuolar amino acid transporter (gln-L), chloroplast
   L-Glutamine [cytosol] + H+ [cytosol] <=> L-Glutamine [chloroplast] + H+ [chloroplast]
   Genes: Cre13.g572200.t1.2

47. glycolate transport, chloroplast
   Glycolate [cytosol] <=> Glycolate [chloroplast]

48. Glycerol:H+ symporter, chloroplast
   Glycerol [cytosol] + H+ [cytosol] <=> Glycerol [chloroplast] + H+ [chloroplast]
   Genes: Cre14.g617150.t1.1

49. Neutral amino acid transporter (gly), chloroplast
   Glycine [cytosol] + Sodium [cytosol] <=> Glycine [chloroplast] + Sodium [chloroplast]
   Genes: Cre02.g112000.t1.1

50. Amino acid transporter (gly), chloroplast
   Glycine [cytosol] + H+ [cytosol] <=> Glycine [chloroplast] + H+ [chloroplast]
   Genes: (Cre01.g041050.t1.1 or Cre01.g041050.t2.1) or Cre07.g329050.t1.2

51. geranyl pyrophosphate transport
   Geranyl diphosphate [chloroplast] <=> Geranyl diphosphate [cytosol]

52. H2O transport, chloroplast
   H2O [chloroplast] => H2O [cytosol]
   Genes: Cre12.g549300.t1.2 or Cre17.g711250.t1.2

53. hydrogen transport, chloroplast
   H2 [cytosol] <=> H2 [chloroplast]

54. homocysteine transport, chloropalst
   L-Homocysteine [cytosol] <=> L-Homocysteine [chloroplast]

55. homogentisate transport
   Homogentisate [cytosol] <=> Homogentisate [chloroplast]

56. Amino acid transporter (his-L), chloroplast
   H+ [cytosol] + L-Histidine [cytosol] <=> H+ [chloroplast] + L-Histidine [chloroplast]
   Genes: (Cre01.g041050.t1.1 or Cre01.g041050.t2.1) or Cre07.g329050.t1.2

57. Vacuolar amino acid transporter (ile-L), chloroplast
   H+ [cytosol] + L-Isoleucine [cytosol] <=> H+ [chloroplast] + L-Isoleucine [chloroplast]
   Genes: Cre13.g572200.t1.2

58. IMP transport, chloroplast
   IMP [cytosol] <=> IMP [chloroplast]

59. isopentenyl-diphosphate transport
   Isopentenyl diphosphate [chloroplast] <=> Isopentenyl diphosphate [cytosol]

60. Vacuolar amino acid transporter (leu-L), chloroplast
   H+ [cytosol] + L-Leucine [cytosol] <=> H+ [chloroplast] + L-Leucine [chloroplast]
   Genes: Cre13.g572200.t1.2

61. linoleic acid transport, chloroplast
   linoleic acid (all cis C18:2) n-6 [cytosol] <=> linoleic acid (all cis C18:2) n-6 [chloroplast]

62. mannose transport, chloroplast
   D-Mannose [cytosol] <=> D-Mannose [chloroplast]

63. 5,10-Methenyltetrahydrofolate uptake carrier, chloroplast
   H+ [cytosol] + 5,10-Methenyltetrahydrofolate [cytosol] <=> H+ [chloroplast] + 5,10-Methenyltetrahydrofolate [chloroplast]
   Genes: Cre06.g311000.t1.1 or Cre14.g615900.t1.1

64. Divalent cation (Mg2+) transport system, chloroplast
   Magnesium [cytosol] <=> Magnesium [chloroplast]
   Genes: Cre13.g564650.t1.1

65. Na+/H+ antiporter, chloroplast
   H+ [chloroplast] + Sodium [cytosol] <=> H+ [cytosol] + Sodium [chloroplast]
   Genes: Cre16.g671250.t1.2 or Cre09.g395288.t1.1

66. Voltage-sensitive Na+ channel, chloroplast
   Sodium [cytosol] <=> Sodium [chloroplast]
   Genes: Cre16.g665100.t1.1

67. nadh transport, chloroplast
   NADH [cytosol] <=> NADH [chloroplast]

68. NADP transport  by free diffusion, chloroplast
   NADP+ [cytosol] <=> NADP+ [chloroplast]

69. ammonia transport, chloroplast
   H+ [cytosol] + Ammonium [cytosol] <=> H+ [chloroplast] + Ammonium [chloroplast]
   Genes: Cre13.g569850.t1.2 or Cre02.g111050.t1.1 or (Cre03.g159254.t1.2 or Cre03.g159254.t2.1) or Cre07.g355650.t1.1 or Cre09.g400750.t1.2 or Cre14.g629920.t1.1 or Cre06.g293051.t1.1 or (Cre12.g531000.t1.2 or Cre12.g531000.t2.1)

70. nitrite transport, chloroplast
   Nitrite [cytosol] <=> Nitrite [chloroplast]
   Genes: Cre02.g110800.t1.1 or Cre09.g396000.t1.2 or Cre09.g410800.t1.2

71. O2 transport (diffusion), chloroplast
   O2 [cytosol] <=> O2 [chloroplast]

72. PAPS:PAP antiporter, chloroplast
   Adenosine 3',5'-bisphosphate [cytosol] + 3'-Phosphoadenylyl sulfate [chloroplast] <=> Adenosine 3',5'-bisphosphate [chloroplast] + 3'-Phosphoadenylyl sulfate [cytosol]
   Genes: Cre06.g260100.t1.2

73. protoheme transport (chloroplast)
   Protoheme [chloroplast] <=> Protoheme [cytosol]

74. phenylalanine transport, chloroplast
   L-Phenylalanine [cytosol] <=> L-Phenylalanine [chloroplast]

75. palmitoyl-CoA transport (chloroplast)
   Palmitoyl-CoA (n-C16:0CoA) [cytosol] <=> Palmitoyl-CoA (n-C16:0CoA) [chloroplast]

76. propanoate transport, chloroplast
   Propionate (n-C3:0) [cytosol] <=> Propionate (n-C3:0) [chloroplast]

77. propanoyl-CoA transport, chloroplast
   Propanoyl-CoA [cytosol] <=> Propanoyl-CoA [chloroplast]

78. prephenate transport, chloroplast
   Prephenate [cytosol] <=> Prephenate [chloroplast]

79. putrecine:proton antiporter (reversible), chloroplast
   H+ [chloroplast] + Putrescine [cytosol] <=> H+ [cytosol] + Putrescine [chloroplast]
   Genes: Cre02.g095076.t1.1

80. pyruvate transport by free diffusion, chloroplast
   Pyruvate [cytosol] <=> Pyruvate [chloroplast]

81. Ribose 5-phosphate exchange, chloroplast
   alpha-D-Ribose 5-phosphate [cytosol] <=> alpha-D-Ribose 5-phosphate [chloroplast]

82. riboflavin transport, chloroplast
   Riboflavin [cytosol] <=> Riboflavin [chloroplast]

83. Neutral amino acid transporter (ser-L), chloroplast
   Sodium [cytosol] + L-Serine [cytosol] <=> Sodium [chloroplast] + L-Serine [chloroplast]
   Genes: Cre02.g112000.t1.1

84. Amino acid transporter (ser-L), chloroplast
   H+ [cytosol] + L-Serine [cytosol] <=> H+ [chloroplast] + L-Serine [chloroplast]
   Genes: (Cre01.g041050.t1.1 or Cre01.g041050.t2.1) or Cre07.g329050.t1.2

85. sulfite tranport, chloroplast
   HSO3- [cytosol] <=> HSO3- [chloroplast]

86. sulfolipid transport (18:1(11Z)/16:0)
   Sulfoquinovosyldiacylglycerol (1-(11Z)-octadecenoyl,2-hexadecanoyl, 18:1(11Z)/16:0) [chloroplast] <=> Sulfoquinovosyldiacylglycerol (1-(11Z)-octadecenoyl,2-hexadecanoyl, 18:1(11Z)/16:0) [cytosol]

87. sulfolipid transport (18:1(9Z)/16:0)
   Sulfoquinovosyldiacylglycerol (1-(9Z)-octadecenoyl,2-hexadecanoyl, 18:1(9Z)/16:0) [chloroplast] <=> Sulfoquinovosyldiacylglycerol (1-(9Z)-octadecenoyl,2-hexadecanoyl, 18:1(9Z)/16:0) [cytosol]

88. succinate-fumarate antiport, chloroplast
   Fumarate [chloroplast] + Succinate [cytosol] <=> Fumarate [cytosol] + Succinate [chloroplast]

89. Neutral amino acid transporter (thr-L), chloroplast
   Sodium [cytosol] + L-Threonine [cytosol] <=> Sodium [chloroplast] + L-Threonine [chloroplast]
   Genes: Cre02.g112000.t1.1

90. Amino acid transporter (thr-L), chloroplast
   H+ [cytosol] + L-Threonine [cytosol] <=> H+ [chloroplast] + L-Threonine [chloroplast]
   Genes: (Cre01.g041050.t1.1 or Cre01.g041050.t2.1) or Cre07.g329050.t1.2

91. Tryptophan permease, chloroplast
   H+ [cytosol] + L-Tryptophan [cytosol] <=> H+ [chloroplast] + L-Tryptophan [chloroplast]
   Genes: Cre13.g572200.t1.2

92. Tyrosine permease, chloroplast
   H+ [cytosol] + L-Tyrosine [cytosol] <=> H+ [chloroplast] + L-Tyrosine [chloroplast]
   Genes: Cre13.g572200.t1.2

93. UDP-glucose antiporter, chloroplast
   UDP [chloroplast] + UDP-glucose [cytosol] <=> UDP [cytosol] + UDP-glucose [chloroplast]
   Genes: Cre01.g032050.t1.2

94. UDP transport via diffusion, chloroplast
   UDP [cytosol] <=> UDP [chloroplast]

95. Amino acid transporter (val-L), chloroplast
   H+ [cytosol] + L-Valine [cytosol] <=> H+ [chloroplast] + L-Valine [chloroplast]
   Genes: (Cre01.g041050.t1.1 or Cre01.g041050.t2.1) or Cre07.g329050.t1.2

96. reduced glutathione transport via diffusion, chloroplast
   Reduced glutathione [chloroplast] <=> Reduced glutathione [cytosol]

97. Ascorbate transport, chloroplast
   Ascorbate [cytosol] <=> Ascorbate [chloroplast]

98. biotin transport, chloroplast
   Biotin [cytosol] <=> Biotin [chloroplast]

99. 5'-Deoxyadenosine transport, mitochondria
   5'-Deoxyadenosine [cytosol] <=> 5'-Deoxyadenosine [mitochondria]

100. 5'-Deoxyadenosine transport, chloroplast
   5'-Deoxyadenosine [cytosol] <=> 5'-Deoxyadenosine [chloroplast]

101. Amino acid transporter (met), chloroplast
   H+ [cytosol] + L-Methionine [cytosol] <=> H+ [chloroplast] + L-Methionine [chloroplast]
   Genes: (Cre01.g041050.t1.1 or Cre01.g041050.t2.1) or Cre07.g329050.t1.2

102. Thiamine diphosphate transport, chloroplast
   Thiamine diphosphate [cytosol] <=> Thiamine diphosphate [chloroplast]

103. hydrogen peroxide transport via diffusion, chloroplast
   Hydrogen peroxide [cytosol] <=> Hydrogen peroxide [chloroplast]

104. GTP transport via diffusion, chloroplast
   GTP [cytosol] <=> GTP [chloroplast]

105. sulfate transport, chloroplast
   Sulfate [cytosol] <=> Sulfate [chloroplast]
   Genes: Cre06.g257000.t1.2 and Cre07.g348600.t1.1

106. (2R,3Z)-phycocyanobilin transport, chloroplast
   (2R,3Z)-phycocyanobilin [cytosol] <=> (2R,3Z)-phycocyanobilin [chloroplast]

107. Carbon monoxide transport, chloroplast
   Carbon monoxide [cytosol] <=> Carbon monoxide [chloroplast]

108. Gamma-aminobutyric acid permease, chloroplast
   4-Aminobutanoate [cytosol] + H+ [cytosol] => 4-Aminobutanoate [chloroplast] + H+ [chloroplast]
   Genes: Cre04.g226150.t1.1

109. efflux pump for O-acetylserine, chloroplast
   O-Acetyl-L-serine [chloroplast] => O-Acetyl-L-serine [cytosol]
   Genes: Cre12.g507950.t1.1

110. ADP/ATP transporter, chloroplast
   ADP [cytosol] + ATP [chloroplast] + 3 H+ [cytosol] => ADP [chloroplast] + ATP [cytosol] + 3 H+ [chloroplast]
   Genes: Cre17.g697950.t1.1 or Cre08.g358526.t1.1

111. CO2 chloroplast transport
   CO2 [cytosol] => CO2 [chloroplast]

112. Fructose-6-phosphate transport via hexose-phosphate translocator, chloroplast
   beta-D-Fructose 6-phosphate [chloroplast] + Phosphate [cytosol] => beta-D-Fructose 6-phosphate [cytosol] + Phosphate [chloroplast]

113. beta-fructose 6-phosphate transport, chloroplast
   beta-D-Fructose 6-phosphate [chloroplast] => beta-D-Fructose 6-phosphate [cytosol]

114. ferrous iron transport, chloroplast
   Fe2+ [cytosol] => Fe2+ [chloroplast]
   Genes: (Cre07.g355150.t1.1 and Cre07.g355100.t1.2) or (Cre01.g066187.t1.1 and Cre12.g530350.t1.1) or Cre13.g573950.t1.1

115. ferric iron transport (ABC-type), chloroplast, EC 3.6.3.30
   ATP [cytosol] + Fe3+ [cytosol] + H2O [cytosol] => ADP [cytosol] + Fe3+ [chloroplast] + H+ [cytosol] + Phosphate [cytosol]

116. formate transport out via proton symport, chloroplast
   Formate [chloroplast] + H+ [chloroplast] => Formate [cytosol] + H+ [cytosol]
   Genes: Cre12.g541250.t1.2 or Cre06.g309000.t1.2

117. Glutamate:gamma-aminobutyrate antiporter, chloroplast irreversible
   4-Aminobutanoate [cytosol] + L-Glutamate [chloroplast] => 4-Aminobutanoate [chloroplast] + L-Glutamate [cytosol]
   Genes: Cre06.g292350.t1.2

118. Glutamate:Na+ symporter, chloroplast
   L-Glutamate [chloroplast] + Sodium [chloroplast] => L-Glutamate [cytosol] + Sodium [cytosol]
   Genes: Cre10.g456400.t1.1 or Cre10.g456400.t2.1

119. Amino acid transporter (glu-L), chloroplast
   L-Glutamate [chloroplast] + H+ [chloroplast] => L-Glutamate [cytosol] + H+ [cytosol]
   Genes: Cre06.g264450.t1.2

120. glycerol 3-phosphate transport (chloroplast)
   Glycerol 3-phosphate [chloroplast] => Glycerol 3-phosphate [cytosol]
   Genes: Cre12.g503000.t1.2

121. hco3 transport, chloroplast
   H+ [cytosol] + Bicarbonate [cytosol] => H+ [chloroplast] + Bicarbonate [chloroplast]

122. Na+-translocating F-type ATPase, chloroplast, EC 3.6.3.15, 3.6.3.7
   ATP [chloroplast] + H2O [chloroplast] + Sodium [chloroplast] => ADP [chloroplast] + H+ [chloroplast] + Sodium [cytosol] + Phosphate [chloroplast]
   Genes: Cre11.g467569.t1.1

123. NADPH transport
   NADPH [chloroplast] => NADPH [cytosol]

124. nad transport, chloroplast
   NAD+ [cytosol] => NAD+ [chloroplast]

125. Phosphoenolpyruvate:Pi antiporter, chloroplast
   Phosphoenolpyruvate [cytosol] + Phosphate [chloroplast] => Phosphoenolpyruvate [chloroplast] + Phosphate [cytosol]
   Genes: Cre02.g106200.t1.2 or Cre03.g162000.t1.2 or Cre06.g263850.t1.1 or Cre08.g379350.t1.1 or Cre08.g382350.t1.2

126. Pi:Na+ symporter, chloroplast
   Sodium [chloroplast] + Phosphate [chloroplast] => Sodium [cytosol] + Phosphate [cytosol]
   Genes: Cre12.g489400.t1.2 or Cre12.g491600.t1.1 or Cre02.g144650.t1.2 or Cre02.g144750.t1.1 or Cre02.g144700.t1.2

127. PPI chloroplast transport
   H+ [chloroplast] + Diphosphate [chloroplast] => Diphosphate [cytosol]

128. Thiosulfate porter, chloroplast, EC 3.6.3.25
   ATP [cytosol] + H2O [cytosol] + Thiosulfate [cytosol] => ADP [cytosol] + H+ [cytosol] + Phosphate [cytosol] + Thiosulfate [chloroplast]
   Genes: Cre06.g257000.t1.2 and (Cre07.g348600.t1.1 or Cre06.g273750.t1.1)

129. S-Adenosyl-L-methionine reversible transport, chloroplast
   S-Adenosyl-L-homocysteine [cytosol] + S-Adenosyl-L-methionine [chloroplast] <=> S-Adenosyl-L-homocysteine [chloroplast] + S-Adenosyl-L-methionine [cytosol]
   Genes: Cre06.g286250.t1.2

130. S-Adenosyl-L-methionine transport, chloroplast
   S-Adenosyl-L-methionine [cytosol] <=> S-Adenosyl-L-methionine [chloroplast]

131. UDP-galactose:UMP antiporter, chloroplast
   UDP-galactose [cytosol] + UMP [chloroplast] <=> UDP-galactose [chloroplast] + UMP [cytosol]
   Genes: Cre01.g032050.t1.2

132. UMP transport via diffusion, chloroplast
   UMP [cytosol] <=> UMP [chloroplast]

Genes: Cre14.g622700.t1.2, Cre15.g643385.t1.1, Cre02.g106200.t1.2, Cre08.g363600.t1.2, Cre09.g415900.t1.2, Cre07.g339554.t1.2, Cre17.g713350.t1.2, Cre06.g286250.t1.2, Cre10.g456400.t1.1, Cre10.g456400.t2.1, Cre06.g264450.t1.2, Cre03.g206800.t1.1, Cre13.g572200.t1.2, Cre14.g617150.t1.1, Cre02.g112000.t1.1, Cre01.g041050.t1.1, Cre01.g041050.t2.1, Cre07.g329050.t1.2, Cre12.g549300.t1.2, Cre17.g711250.t1.2, Cre06.g311000.t1.1, Cre14.g615900.t1.1, Cre13.g564650.t1.1, Cre16.g671250.t1.2, Cre09.g395288.t1.1, Cre16.g665100.t1.1, Cre13.g569850.t1.2, Cre02.g111050.t1.1, Cre03.g159254.t1.2, Cre03.g159254.t2.1, Cre07.g355650.t1.1, Cre09.g400750.t1.2, Cre14.g629920.t1.1, Cre06.g293051.t1.1, Cre12.g531000.t1.2, Cre12.g531000.t2.1, Cre02.g110800.t1.1, Cre09.g396000.t1.2, Cre09.g410800.t1.2, Cre06.g260100.t1.2, Cre02.g095076.t1.1, Cre01.g032050.t1.2, Cre06.g257000.t1.2, Cre07.g348600.t1.1, Cre04.g226150.t1.1, Cre12.g507950.t1.1, Cre17.g697950.t1.1, Cre08.g358526.t1.1, Cre07.g355150.t1.1, Cre07.g355100.t1.2, Cre01.g066187.t1.1, Cre12.g530350.t1.1, Cre13.g573950.t1.1, Cre12.g541250.t1.2, Cre06.g309000.t1.2, Cre06.g292350.t1.2, Cre12.g503000.t1.2, Cre17.g713200.t1.1, Cre06.g260450.t1.2, Cre11.g467569.t1.1, Cre03.g162000.t1.2, Cre06.g263850.t1.1, Cre08.g379350.t1.1, Cre08.g382350.t1.2, Cre12.g489400.t1.2, Cre12.g491600.t1.1, Cre02.g144650.t1.2, Cre02.g144750.t1.1, Cre02.g144700.t1.2, Cre06.g273750.t1.1

Subsystem: Transport, chloroplast